tyrosinebiosynthesisI in Zea mays
Subsystem of PlantCoreMetabolism v1.3.0 (cropsinsilico/tissue-specific-FBA-models), a genome-scale metabolic model of Zea mays. It holds 3 reactions and 6 genes.

- Chorismate → Prephenate in the plastid. CHORISMATEMUT-RXN:Chorismate mutase (EC 5.4.99.5), encoded by Zm00001d043356 or Zm00001d035769 or Zm00001d050412 or Zm00001d025458 or Zm00001d012674 or Zm00001d015509.
- Prephenate + NAD → 0.18 P-HYDROXY-PHENYLPYRUVATE + 0.82 P-HYDROXY-PHENYLPYRUVATE + NADH + CARBON-DIOXIDE in the plastid. PREPHENATEDEHYDROG-RXN:Prephenate dehydrogenase (EC 1.3.1.12), no gene assigned.
- 0.18 P-HYDROXY-PHENYLPYRUVATE + 0.82 P-HYDROXY-PHENYLPYRUVATE + L-Glutamate ⇌ L-Tyrosine + 2-KETOGLUTARATE in the plastid. TYROSINE-AMINOTRANSFERASE-RXN:Aromatic amino acid transferase (EC 2.6.1.57), no gene assigned.

Genes: Zm00001d043356, Zm00001d035769, Zm00001d050412, Zm00001d025458, Zm00001d012674, Zm00001d015509